A KEGG organism pathway
Organism: Bradyrhizobium sp. ORS 285 (Prokaryotes > Bacteria > Alphaproteobacteria > Bradyrhizobium)
Genes are placed on KEGG's reference pathway by orthology. The organism may not use every step.

Reaction sequence 1
1. L-Glutamate => N-Acetyl-L-glutamate. Acetyl-CoA + L-Glutamate <=> CoA + N-Acetyl-L-glutamate (R00259, EC 2.3.1.1). Catalysed by glutamate N-acetyltransferase / amino-acid N-acetyltransferase: argJ (BRAD285_0056).
2. N-Acetyl-L-glutamate => N-Acetyl-L-glutamate 5-phosphate. ATP + N-Acetyl-L-glutamate <=> ADP + N-Acetyl-L-glutamate 5-phosphate (R02649, EC 2.7.2.8). Catalysed by acetylglutamate kinase: argB (BRAD285_0276).
3. N-Acetyl-L-glutamate 5-phosphate => N-Acetyl-L-glutamate 5-semialdehyde. N-Acetyl-L-glutamate 5-semialdehyde + Orthophosphate + NADP+ <=> N-Acetyl-L-glutamate 5-phosphate + NADPH + H+ (R03443, EC 1.2.1.38). Catalysed by N-acetyl-gamma-glutamyl-phosphate reductase: argC (BRAD285_3766), argC (BRAD285_6393).
4. N-Acetyl-L-glutamate 5-semialdehyde => N-Acetylornithine. N-Acetylornithine + 2-Oxoglutarate <=> N-Acetyl-L-glutamate 5-semialdehyde + L-Glutamate (R02283, EC 2.6.1.11). Catalysed by acetylornithine/N-succinyldiaminopimelate aminotransferase: argD (BRAD285_6925), argM (BRAD285_3585).
5. N-Acetylornithine => L-Ornithine. N-Acetylornithine + H2O <=> Acetate + L-Ornithine (R00669, EC 3.5.1.16). Catalysed by acetylornithine deacetylase: BRAD285_4378, putative peptidase M20 family protein (BRAD285_3926), putative peptidase M20 family protein (BRAD285_3965). Alternatively: N-Acetylornithine + L-Glutamate <=> L-Ornithine + N-Acetyl-L-glutamate (R02282, EC 2.3.1.35). Catalysed by glutamate N-acetyltransferase / amino-acid N-acetyltransferase: argJ.

Reaction sequence 2
1. Carbamoyl phosphate + L-Ornithine => L-Citrulline. Carbamoyl phosphate + L-Ornithine <=> Orthophosphate + L-Citrulline (R01398, EC 2.1.3.3). Catalysed by ornithine carbamoyltransferase: argF (BRAD285_6924), BRAD285_7650.
2. L-Citrulline + L-Aspartate => N-(L-Arginino)succinate. ATP + L-Citrulline + L-Aspartate <=> AMP + Diphosphate + N-(L-Arginino)succinate (R01954, EC 6.3.4.5). Catalysed by argininosuccinate synthase: argG (BRAD285_7529).
3. N-(L-Arginino)succinate => L-Arginine + Fumarate. N-(L-Arginino)succinate <=> Fumarate + L-Arginine (R01086, EC 4.3.2.1). Catalysed by argininosuccinate lyase: argH (BRAD285_6397).

Reaction sequence 3 (genes listed for only part of it)
1. Ammonia => L-Glutamine. ATP + L-Glutamate + Ammonia <=> ADP + Orthophosphate + L-Glutamine (R00253, EC 6.3.1.2). Catalysed by glutamine synthetase: BRAD285_6719, glnII (BRAD285_3954), glnA (BRAD285_4113).
2. L-Glutamine => Carbamoyl phosphate. 2 ATP + L-Glutamine + HCO3- + H2O <=> 2 ADP + Orthophosphate + L-Glutamate + Carbamoyl phosphate (R00575, EC 6.3.5.5). Catalysed by carbamoyl-phosphate synthase large subunit: carB (BRAD285_0793); carbamoyl-phosphate synthase small subunit: carA (BRAD285_0805).
3. Carbamoyl phosphate => L-Citrulline. Reaction R01398 (argF, BRAD285_7650), as in step 1 of reaction sequence 2.
4. L-Citrulline => N-(L-Arginino)succinate. Reaction R01954 (argG), as in step 2 of reaction sequence 2.
5. N-(L-Arginino)succinate => L-Arginine. Reaction R01086 (argH), as in step 3 of reaction sequence 2.
6. L-Arginine => CO2 + Ammonia. Reaction R13308. No gene is listed for this step.

Further reactions
* N-Acetyl-L-citrulline => L-Citrulline. N-Acetyl-L-citrulline + H2O <=> Acetate + L-Citrulline (R09107, EC 3.5.1.16). Catalysed by acetylornithine deacetylase: BRAD285_4378, putative peptidase M20 family protein.
* L-Arginine => L-Ornithine + Urea. L-Arginine + H2O <=> L-Ornithine + Urea (R00551, EC 3.5.3.1). Catalysed by arginase: BRAD285_1910.
* L-Glutamate <=> Ammonia. L-Glutamate + NAD+ + H2O <=> 2-Oxoglutarate + Ammonia + NADH + H+ (R00243, EC 1.4.1.3). Catalysed by glutamate dehydrogenase (NAD(P)+): gdh (BRAD285_4857).
* L-Glutamate <=> Ammonia. L-Glutamate + NADP+ + H2O <=> 2-Oxoglutarate + Ammonia + NADPH + H+ (R00248, EC 1.4.1.3). Catalysed by glutamate dehydrogenase (NAD(P)+): gdh.
* L-Glutamine => Ammonia. L-Glutamine + H2O <=> L-Glutamate + Ammonia (R00256, EC 3.5.1.2, 6.3.5.5). Catalysed by glutaminase: glsA1 (BRAD285_2865); carbamoyl-phosphate synthase large subunit: carB; carbamoyl-phosphate synthase small subunit: carA; phosphoribosylformylglycinamidine synthase subunit PurQ / glutaminase: purQ (BRAD285_4550).
* Urea <=> Urea-1-carboxylate. ATP + Urea + HCO3- <=> ADP + Orthophosphate + Urea-1-carboxylate (R00774, EC 6.3.4.6). Catalysed by urea/guanidine carboxylase: BRAD285_5132.
* Urea-1-carboxylate => CO2. Urea-1-carboxylate + H2O <=> 2 CO2 + 2 Ammonia (R00005, EC 3.5.1.54). Catalysed by allophanate hydrolase: BRAD285_6959.
* Urea => Ammonia + HCO3-. Urea + 2 H2O <=> HCO3- + 2 Ammonia (R13420, EC 3.5.1.5). Catalysed by urease subunit alpha: ureC (BRAD285_3312), ureC (BRAD285_0547); urease subunit beta: ureB (BRAD285_0545); urease subunit gamma: ureA (BRAD285_0544); urease subunit gamma/beta: ureAB (BRAD285_3311).
* 2-Oxoglutarate => L-Glutamate. L-Aspartate + 2-Oxoglutarate <=> Oxaloacetate + L-Glutamate (R00355, EC 2.6.1.1). Catalysed by aspartate aminotransferase: aatA (BRAD285_5938).

This pathway is Arginine biosynthesis - Bradyrhizobium sp. ORS 285.
KEGG pathway bro00220
Class: Metabolism > Amino acid metabolism

Modules complete in this genome
* Ornithine biosynthesis, glutamate => ornithine (M00028)
* Arginine biosynthesis, ornithine => arginine (M00844)
